# Fructose and mannose metabolism - Streptococcus suis SC070731 (serotype 2)
KEGG pathway ssus00051
Organism: Streptococcus suis SC070731 (serotype 2) (Prokaryotes > Bacteria > Bacilli > Streptococcus)
Genes are placed on KEGG's reference pathway by orthology. The organism may not use every step.
Class: Metabolism > Carbohydrate metabolism

Reactions
D-Fructose 6-phosphate <=> D-Mannose 6-phosphate. D-Mannose 6-phosphate <=> D-Fructose 6-phosphate (R00772, EC 5.3.1.8). Catalysed by mannose-6-phosphate isomerase: NJAUSS_1484.
D-Fructose => D-Fructose 6-phosphate. ATP + D-Fructose <=> ADP + D-Fructose 6-phosphate (R00760, EC 2.7.1.4). Catalysed by fructokinase: NJAUSS_1675.
D-Fructose 6-phosphate => D-Fructose 1,6-bisphosphate. ATP + D-Fructose 6-phosphate <=> ADP + D-Fructose 1,6-bisphosphate (R00756, EC 2.7.1.11). Catalysed by 6-phosphofructokinase 1: NJAUSS_0511.
D-Fructose 1,6-bisphosphate <=> D-Glyceraldehyde 3-phosphate. D-Fructose 1,6-bisphosphate <=> Glycerone phosphate + D-Glyceraldehyde 3-phosphate (R01068, EC 4.1.2.13). Catalysed by fructose-bisphosphate aldolase, class II: NJAUSS_0319.
D-Glyceraldehyde 3-phosphate <=> Glycerone phosphate (R01015, EC 5.3.1.1). Catalysed by triosephosphate isomerase (TIM): NJAUSS_0500.
D-Fructose 1-phosphate <=> Glycerone phosphate + D-Glyceraldehyde (R02568, EC 4.1.2.13). Catalysed by fructose-bisphosphate aldolase, class II: NJAUSS_0319.
D-Fructose 1-phosphate => D-Fructose 1,6-bisphosphate. ATP + D-Fructose 1-phosphate <=> ADP + D-Fructose 1,6-bisphosphate (R13203, EC 2.7.1.56). Catalysed by 1-phosphofructokinase: NJAUSS_0863.
D-Fructose => D-Fructose 1-phosphate. Protein N(pi)-phospho-L-histidine + D-Fructose <=> Protein histidine + D-Fructose 1-phosphate (R03232, EC 2.7.1.202). Catalysed by fructose PTS system EIIBC or EIIC component: NJAUSS_0864.
D-Mannose => D-Mannose 6-phosphate. Protein N(pi)-phospho-L-histidine + D-Mannose <=> Protein histidine + D-Mannose 6-phosphate (R02630, EC 2.7.1.191). Catalysed by mannose PTS system EIIA component: NJAUSS_0430; mannose PTS system EIIAB component: NJAUSS_1642, NJAUSS_0427; mannose PTS system EIIC component: NJAUSS_1643, NJAUSS_1268, NJAUSS_0428; mannose PTS system EIID component: NJAUSS_1644, NJAUSS_1267, NJAUSS_0429.
alpha-D-Glucose <=> D-Fructose (R00878, EC 5.3.1.5). Catalysed by xylose isomerase: NJAUSS_1273.
D-Mannitol 1-phosphate <=> Mannitol. D-Mannitol 1-phosphate + H2O <=> Mannitol + Orthophosphate (R02167, EC 3.1.3.22). Catalysed by mannitol-1-/sugar-/sorbitol-6-phosphatase: NJAUSS_0783.
